Cell wall biosynthesis in Ruminococcus gnavus ATCC 29149
Subsystem of AGORA 1.03 Ruminococcus gnavus ATCC 29149, a genome-scale metabolic model of Ruminococcus gnavus ATCC 29149. It holds 39 reactions and 21 genes.

1. N-acetylmuramoyl-L-alanine amidase (AMAA), EC 3.5.1.28
   N-Acetyl-D-muramoyl-L-alanine + H2O => N-Acetyl-D-muramoate + L-alanine  (cytosol)
   Genes: 411470.6.peg.2482

2. UDP-N-acetylmuramoyl-L-alanine synthetase (UAMAS), EC 6.3.2.8
   L-alanine + ATP + UDP-N-acetylmuramate => ADP + H+ + phosphate + UDP-N-acetylmuramoyl-L-alanine  (cytosol)
   Genes: 411470.6.peg.1372

3. UDP-N-acetylmuramoyl-L-alanyl-D-glutamate synthetase (UAMAGS), EC 6.3.2.9
   ATP + D-Glutamate + UDP-N-acetylmuramoyl-L-alanine => ADP + H+ + phosphate + UDP-N-acetylmuramoyl-L-alanyl-D-glutamate  (cytosol)
   Genes: 411470.6.peg.2826

4. UDP-N-acetylmuramoyl-L-alanyl-D-glutamyl-meso-2,6-diaminopimelate synthetase (UAAGDS), EC 6.3.2.13
   meso-2,6-Diaminoheptanedioate + ATP + UDP-N-acetylmuramoyl-L-alanyl-D-glutamate => ADP + H+ + phosphate + UDP-N-acetylmuramoyl-L-alanyl-D-gamma-glutamyl-meso-2,6-diaminopimelate  (cytosol)
   Genes: 411470.6.peg.3034

5. UDP-N-acetylmuramoyl-L-alanyl-D-glutamyl-meso-2,6-diaminopimeloyl-D-alanyl-D-alanine synthetase (UGMDDS), EC 6.3.2.10
   D-Alanyl-D-alanine + ATP + UDP-N-acetylmuramoyl-L-alanyl-D-gamma-glutamyl-meso-2,6-diaminopimelate => ADP + H+ + phosphate + UDP-N-acetylmuramoyl-L-alanyl-D-glutamyl-meso-2,6-diaminopimeloyl-D-alanyl-D-alanine  (cytosol)
   Genes: 411470.6.peg.1164

6. phospho-N-acetylmuramoyl-pentapeptide-transferase (meso-2,6-diaminopimelate) (PAPPT3), EC 2.7.8.13
   Undecaprenyl phosphate + UDP-N-acetylmuramoyl-L-alanyl-D-glutamyl-meso-2,6-diaminopimeloyl-D-alanyl-D-alanine => Undecaprenyl-diphospho-N-acetylmuramoyl-L-alanyl-D-glutamyl-meso-2,6-diaminopimeloyl-D-alanyl-D-alanine + UMP  (cytosol)
   Genes: 411470.6.peg.2825

7. UDP-N-acetylglucosamine-N-acetylmuramyl-(pentapeptide)pyrophosphoryl-undecaprenol N-acetylglucosamine transferase (UAGPT3), EC 2.4.1.227
   UDP-N-acetyl-alpha-D-glucosamine(2-) + Undecaprenyl-diphospho-N-acetylmuramoyl-L-alanyl-D-glutamyl-meso-2,6-diaminopimeloyl-D-alanyl-D-alanine => H+ + Undecaprenyl-diphospho-N-acetylmuramoyl-(N-acetylglucosamine)-L-ala-D-glu-meso-2,6-diaminopimeloyl-D-ala-D-ala + UDP  (cytosol)
   Genes: 411470.6.peg.2750

8. glutamine synthetase (uaagmda) (GLNSP3), EC 6.3.1.2
   ATP + Ammonium + Undecaprenyl-diphospho-N-acetylmuramoyl-(N-acetylglucosamine)-L-ala-D-glu-meso-2,6-diaminopimeloyl-D-ala-D-ala => ADP + H+ + phosphate + Undecaprenyl-diphospho-N-acetylmuramoyl-(N-acetylglucosamine)-L-alanyl-D-glutaminyl-meso-2,6-diaminopimeloyl-D-alanyl-D-alanine  (cytosol)
   Genes: 411470.6.peg.821

9. Peptidoglycan subunit synthesis (PEPGLY)
   Peptidoglycan polymer (n-1 subunits) + H+ + Undecaprenyl-diphospho-N-acetylmuramoyl-(N-acetylglucosamine)-L-ala-D-glu-meso-2,6-diaminopimeloyl-D-ala-D-ala => Peptidoglycan polymer (n subunits) + CO2 + Undecaprenyl diphosphate  (cytosol)
   Genes: 411470.6.peg.3122 or 411470.6.peg.522

10. undecaprenyl-diphosphatase (UDCPDP)
   H2O + Undecaprenyl diphosphate => H+ + phosphate + Undecaprenyl phosphate  (cytosol)
   Genes: 411470.6.peg.2311

11. phospho-N-acetylmuramoyl-pentapeptide-transferase (gamma-glutamate) (PAPPT2), EC 2.7.8.13
   UDP-N-acetylmuramoyl-L-alanyl-gamma-D-glutamyl-L-lysyl-D-alanyl-D-alanine + Undecaprenyl phosphate => Undecaprenyl-diphospho-N-acetylmuramoyl-L-alanyl-gamma-D-glutamyl-L-lysyl-D-alanyl-D-alanine + UMP  (cytosol)
   Genes: 411470.6.peg.2825

12. UDP-N-acetylglucosamine-N-acetylmuramyl-(pentapeptide)pyrophosphoryl-undecaprenol N-acetylglucosamine transferase (UAGPT2), EC 2.4.1.227
   Undecaprenyl-diphospho-N-acetylmuramoyl-L-alanyl-gamma-D-glutamyl-L-lysyl-D-alanyl-D-alanine + UDP-N-acetyl-alpha-D-glucosamine(2-) => H+ + Undecaprenyl-diphospho-N-acetylmuramoyl-(N-acetylglucosamine)-L-alanyl-gamma-D-glutamyl-L-lysyl-D-alanyl-D-alanine + UDP  (cytosol)
   Genes: 411470.6.peg.2750

13. glutamine synthetase (uaaGgla) (GLNSP2), EC 6.3.1.2, 6.3.5.-
   ATP + Ammonium + Undecaprenyl-diphospho-N-acetylmuramoyl-(N-acetylglucosamine)-L-alanyl-gamma-D-glutamyl-L-lysyl-D-alanyl-D-alanine => ADP + H+ + phosphate + Undecaprenyl-diphospho-N-acetylmuramoyl-(N-acetylglucosamine)-L-alanyl-D-isoglutaminyl-L-lysyl-D-alanyl-D-alanine  (cytosol)
   Genes: 411470.6.peg.821

14. Teichoic acid D-alanine substituted export (TECAAE)
   Peptidoglycan polymer (n-1 subunits) + Prenol-45n teichoic acid-alanine substituted <=> glycerol teichoic acid (n=45), linked, D-ala substituted + Undecaprenyl phosphate  (cytosol)
   Genes: 411470.6.peg.3058 or 411470.6.peg.815

15. Teichoic acid glucose substituted export (TECAGE)
   Peptidoglycan polymer (n-1 subunits) + Prenol-45n teichoic acid-glucose substituted <=> glycerol teichoic acid (n=45), linked, glucose substituted + Undecaprenyl phosphate  (cytosol)
   Genes: 411470.6.peg.3058 or 411470.6.peg.815

16. Teichoic acid unsubstituted export (TECAUE)
   Peptidoglycan polymer (n-1 subunits) + Prenol-45n teichoic acid <=> glycerol teichoic acid (n=45), linked, unsubstituted + Undecaprenyl phosphate  (cytosol)
   Genes: 411470.6.peg.3058 or 411470.6.peg.815

17. glucosamine-1-phosphate N-acetyltransferase (G1PACT), EC 2.3.1.157, 2.3.1.4
   Acetyl-CoA + D-Glucosamine 1-phosphate => N-Acetyl-D-glucosamine 1-phosphate + CoA + H+  (cytosol)
   Genes: 411470.6.peg.1505

18. glutamine synthetase (uaaAgld) (GLNSP1), EC 6.3.1.2
   ATP + Ammonium + Undecaprenyl-diphospho-N-acetylmuramoyl-(N-acetylglucosamine)-L-alanyl-D-glutamyl-L-lysyl-D-alanyl-D-alanine => ADP + H+ + phosphate + Undecaprenyl-diphospho-N-acetylmuramoyl-(N-acetylglucosamine)-L-alanyl-D-glutaminyl-L-lysyl-D-alanyl-D-alanine  (cytosol)
   Genes: 411470.6.peg.821

19. Hexadecanoyl(palmitoyl)-glycerol-3-phosphate O-acyltransferase (HDG3PACT)
   Glycerol 3-phosphate + fa6coa,Iso-C16:0 CoA Isohexadecanoyl-CoA <=> 1-hexadecanoyl-sn-glycerol 3-phosphate + CoA  (cytosol)
   Genes: (411470.6.peg.2492 and 411470.6.peg.2512) or (411470.6.peg.2512 and 411470.6.peg.2966)

20. isoheptadecanoyl-UDP-glucosyltransferase (monoglucosyl) (IHDUDPMG)
   1,2-Diisoheptadecanoyl-sn-glycerol + UDPglucose <=> H+ + Monoglucosyl-1,2 diisoheptadecanoylglycerol + UDP  (cytosol)
   Genes: 411470.6.peg.2965

21. isoheptadecanoyl-UDP-glucosyltransferase (diglucosyl) (IHDUDPG)
   Monoglucosyl-1,2 diisoheptadecanoylglycerol + UDPglucose <=> Diglucosyl-1,2 diisoheptadecanoylglycerol + H+ + UDP  (cytosol)
   Genes: 411470.6.peg.2965

22. isopentadecanoyl-UDP-glucosyltransferase (monoglucosyl) (IPDUDPMG)
   1,2-Diisopentadecanoyl-sn-glycerol + UDPglucose <=> H+ + Monoglucosyl-1,2 diisopentadecanoylglycerol + UDP  (cytosol)
   Genes: 411470.6.peg.2965

23. isopentadecanoyl-UDP-glucosyltransferase (diglucosyl) (IPDUDPG)
   Monoglucosyl-1,2 diisopentadecanoylglycerol + UDPglucose <=> Diglucosyl-1,2 diisopentadecanoylglycerol + H+ + UDP  (cytosol)
   Genes: 411470.6.peg.2965

24. isotetradecanoyl-UDP-glucosyltransferase (monoglucosyl) (ITDUDPMG)
   1,2-Diisotetradecanoyl-sn-glycerol + UDPglucose <=> H+ + Monoglucosyl-1,2 diisotetradecanoylglycerol + UDP  (cytosol)
   Genes: 411470.6.peg.2965

25. isotetradecanoyl-UDP-glucosyltransferase (diglucosyl) (ITDUDPG)
   Monoglucosyl-1,2 diisotetradecanoylglycerol + UDPglucose <=> Diglucosyl-1,2 diisotetradecanoylglycerol + H+ + UDP  (cytosol)
   Genes: 411470.6.peg.2965

26. isohexadecanoyl-UDP-glucosyltransferase (monoglucosyl) (IXDUDPMG)
   1,2-Diisohexadecanoyl-sn-glycerol + UDPglucose <=> H+ + Monoglucosyl-1,2 diisohexadecanoylglycerol + UDP  (cytosol)
   Genes: 411470.6.peg.2965

27. isohexadecanoyl-UDP-glucosyltransferase (diglucosyl) (IXDUDPG)
   Monoglucosyl-1,2 diisohexadecanoylglycerol + UDPglucose <=> Diglucosyl-1,2 diisohexadecanoylglycerol + H+ + UDP  (cytosol)
   Genes: 411470.6.peg.2965

28. Myristoyl-UDP-glucosyltransferase monoglucosyl (MUDPMGT)
   1,2-Diacyl-sn-glycerol (ditetradecanoyl, n-C14:0) + UDPglucose <=> H+ + Monoglucosyl-1,2 dimyristoylglycerol + UDP  (cytosol)
   Genes: 411470.6.peg.2965

29. Myristoyl-UDP-glucosyltransferase diglucosyl (MUDPDGT)
   Monoglucosyl-1,2 dimyristoylglycerol + UDPglucose <=> Diglucosyl-1,2 dimyristoylglycerol + H+ + UDP  (cytosol)
   Genes: 411470.6.peg.2965

30. phosphoglucosamine mutase (PGAMT), EC 5.4.2.10
   D-Glucosamine 1-phosphate <=> D-Glucosamine 6-phosphate  (cytosol)
   Genes: 411470.6.peg.1399

31. Palmitoyl-UDP-glucosyltransferase monoglucosyl (PUDPMGT)
   1,2-Diacyl-sn-glycerol (dihexadecanoyl, n-C16:0) + UDPglucose <=> H+ + Monoglucosyl-1,2 dipalmitoylglycerol + UDP  (cytosol)
   Genes: 411470.6.peg.2965

32. Palmitoyl-UDP-glucosyltransferase diglucosyl (PUDPDGT)
   Monoglucosyl-1,2 dipalmitoylglycerol + UDPglucose <=> Diglucosyl-1,2 dipalmitoylglycerol + H+ + UDP  (cytosol)
   Genes: 411470.6.peg.2965

33. Stearoyl-glycerol-3-phosphate O-acyltransferase (SGAT)
   Glycerol 3-phosphate + Stearoyl-CoA (n-C18:0CoA) => 1-octadecanoyl-sn-glycerol 3-phosphate + CoA  (cytosol)
   Genes: (411470.6.peg.2492 and 411470.6.peg.2512) or (411470.6.peg.2512 and 411470.6.peg.2966)

34. Stearoyl-UDP-glucosyltransferase monoglucosyl (SUDPMGT)
   1,2-Diacyl-sn-glycerol (dioctadecanoyl, n-C18:0) + UDPglucose => H+ + Monoglucosyl-1,2 distearoylglycerol + UDP  (cytosol)
   Genes: 411470.6.peg.2965

35. Stearoyl-UDP-glucosyltransferase diglucosyl (SUDPDGT)
   Monoglucosyl-1,2 distearoylglycerol + UDPglucose => Diglucosyl-1,2 distearoylglycerol + H+ + UDP  (cytosol)
   Genes: 411470.6.peg.2965

36. Tetradecanoyl-CoA(myristoyl)-glycerol-3-phosphate O-acyltransferase (TDG3PACT)
   Glycerol 3-phosphate + Tetradecanoyl-CoA (n-C14:0CoA) <=> 1-tetradecanoyl-sn-glycerol 3-phosphate + CoA  (cytosol)
   Genes: (411470.6.peg.2492 and 411470.6.peg.2512) or (411470.6.peg.2512 and 411470.6.peg.2966)

37. DTDP-4-Dehydrorhamnose 3, 5-Epimerase (TDPDRE), EC 5.1.3.13
   dTDP-4-dehydro-6-deoxy-alpha-D-glucose(2-) => dTDP-4-dehydro-6-deoxy-L-mannose(2-)  (cytosol)
   Genes: 411470.6.peg.3060

38. UDP-N-acetylenolpyruvoylglucosamine reductase (UAPGR), EC 1.3.1.98
   H+ + NADPH + UDP-N-acetyl-3-O-(1-carboxyvinyl)-D-glucosamine => NADP+ + UDP-N-acetylmuramate  (cytosol)
   Genes: 411470.6.peg.1406

39. Undecaprenyl diphosphate synthase (UDCPDPS), EC 2.5.1, 2.5.1.31, 2.5.1.
   Farnesyl diphosphate + 8 Isopentenyl diphosphate => 8 Diphosphate + Undecaprenyl diphosphate  (cytosol)